Cysteine and methionine metabolism in Saccharomyces cerevisiae S288C
Subsystem of OptFlux repository model yeast_7.6, a genome-scale metabolic model of Saccharomyces cerevisiae S288C. It holds 18 reactions and 14 genes.
The model file names no subsystems; reactions are grouped by the subsystem or pathway that their identifiers have in BiGG, VMH, KEGG or MetaCyc, so a group may be only a fragment of its pathway.

1. 2-keto-4-methylthiobutyrate transamination (r_0026)
   4-methylthio-2-oxobutanoate + L-glutamate -> 2-oxoglutarate + L-methionine  (cytoplasm)
   Evidence: PMID 14506228

2. methionine adenosyltransferase (r_0726)
   ATP + H2O + L-methionine -> diphosphate + phosphate + S-adenosyl-L-methionine  (cytoplasm)
   Genes: SAM2 [YDR502C] or SAM1 [YLR180W]
   Evidence: PMID 194884

3. adenosylmethionine decarboxylase (r_0145)
   H+ + S-adenosyl-L-methionine -> CO2 + S-adenosylmethioninamine  (cytoplasm)
   Genes: SPE2 [YOL052C]
   Evidence: PMID 3087344

4. spermidine synthase (r_1001)
   putrescine + S-adenosylmethioninamine -> 5'-S-methyl-5'-thioadenosine + H+ + spermidine  (cytoplasm)
   Genes: SPE3 [YPR069C]

5. 5'-methylthioadenosine phosphorylase (r_0075)
   5'-S-methyl-5'-thioadenosine + phosphate -> adenine + S-methyl-5-thio-alpha-D-ribose 1-phosphate  (cytoplasm)
   Genes: MEU1 [YLR017W]
   Evidence: PMID 14506228

6. 5-methylthioribose-1-phosphate isomerase (r_0087)
   S-methyl-5-thio-alpha-D-ribose 1-phosphate <-> S-methyl-5-thio-D-ribulose 1-phosphate  (cytoplasm)
   Evidence: PMID 14506228

7. 5-methylthio-5-deoxy-D-ribulose 1-phosphate dehydratase (r_0086)
   S-methyl-5-thio-D-ribulose 1-phosphate -> 5-(methylsulfanyl)-2,3-dioxopentyl phosphate + H2O  (cytoplasm)
   Evidence: PMID 14506228

8. spermine synthase (r_1002)
   S-adenosylmethioninamine + spermidine -> 5'-S-methyl-5'-thioadenosine + H+ + spermine  (cytoplasm)
   Genes: SPE4 [YLR146C]

9. homocysteine S-methyltransferase (r_0544)
   L-homocysteine + S-adenosyl-L-methionine -> H+ + L-methionine + S-adenosyl-L-homocysteine  (cytoplasm)
   Genes: MHT1 [YLL062C] or SAM4 [YPL273W]
   Evidence: PMID 11013242

10. adenosylhomocysteinase (r_0144)
   H2O + S-adenosyl-L-homocysteine -> adenosine + L-homocysteine  (cytoplasm)
   Genes: SAH1 [YER043C]
   Evidence: PMID 15556636

11. 5-methyltetrahydropteroyltriglutamate-homocysteine S-methyltransferase (r_0085)
   5-methyltetrahydropteroyltri-L-glutamic acid + L-homocysteine -> L-methionine + tetrahydropteroyltri-L-glutamic acid  (cytoplasm)
   Genes: MET6 [YER091C]
   Evidence: PMID 3542720

12. methionine synthase (r_0727)
   5-methyltetrahydrofolate + L-homocysteine -> H+ + L-methionine + THF  (cytoplasm)
   Genes: MET6 [YER091C]
   Evidence: PMID 16083849

13. homoserine O-trans-acetylase (r_0549)
   acetyl-CoA + L-homoserine -> CoA + O-acetyl-L-homoserine  (cytoplasm)
   Genes: MET2 [YNL277W]
   Evidence: PMID 16232856

14. cystathionine gamma-synthase (r_0311)
   L-cysteine + O-acetyl-L-homoserine -> acetate + H+ + L-cystathionine  (cytoplasm)
   Genes: STR2 [YJR130C]
   Evidence: PMID 10821189

15. O-succinylhomoserine lyase (L-cysteine) (r_0815)
   L-cysteine + O-succinyl-L-homoserine <-> H+ + L-cystathionine + succinate  (cytoplasm)
   Genes: CYS3 [YAL012W]
   Evidence: PMID 8511969

16. O-acetylhomoserine (thiol)-lyase (r_0813)
   hydrogen sulfide + O-acetyl-L-homoserine -> acetate + H+ + L-homocysteine  (cytoplasm)
   Genes: MET17 [YLR303W]
   Evidence: PMID 15042590

17. serine O-acetyltransferase (r_0992)
   acetyl-CoA + L-serine -> CoA + O-acetyl-L-serine  (cytoplasm)
   Evidence: PMID 8335636

18. cysteine synthase (r_0312)
   hydrogen sulfide + O-acetyl-L-serine -> acetate + H+ + L-cysteine  (cytoplasm)
   Genes: MET17 [YLR303W]
   Evidence: PMID 21623372, 7765825

Genes: MEU1, MET6, SAH1, SPE2, STR2, MET17, MHT1, SAM4, MET2, SAM2, SAM1, CYS3, SPE3, SPE4